# Sulfur cycle - Streptomyces sp. 11-1-2
KEGG pathway strq01320
Organism: Streptomyces sp. 11-1-2 (Prokaryotes > Bacteria > Actinomycetota > Streptomyces)
Projected from a reference pathway through KEGG orthologs, so not all of it need apply to this organism.
Only part of this genome's gene assignments is listed here.
Class: Pathway map

Sulfur is one of the six most common chemical elements CHNOPS that constitute living organisms. This map shows a biogeochemical cycle of sulfur compounds and how different microorganisms are responsible for chemical transformations under different environments including atmospheric, hydrospheric and lithospheric environments. Details of chemical reactions and responsible enzymes are shown in map00920 for Sulfur metabolism. Here chemical transformations are represented by KEGG modules, including sulfur reduction from elemental sulfur to hydrogen sulfide by sulfur-reducing bacteria and archaea, sulfide oxidation from hydrogen sulfide to elemental sulfur by sulfur-oxidizing phototrophs, sulfur oxidataion from thiosulfate to sulfate by sulfur-oxidizing chemotrophs, dissimilatory sulfate reduction by sulfate-reducing bacteria and archaea, and assimilatory sulfate reduction by both prokaryotes and eukaryotes excluding animals.

Assimilatory sulfate reduction, sulfate => H2S (module M00176, complete in this genome)
1. Sulfate => Adenylyl sulfate. ATP + Sulfate <=> Diphosphate + Adenylyl sulfate (R00529, EC 2.7.7.4). Catalysed by sulfate adenylyltransferase subunit 1: CGL27_39030.
2. Adenylyl sulfate => 3'-Phosphoadenylyl sulfate. ATP + Adenylyl sulfate <=> ADP + 3'-Phosphoadenylyl sulfate (R00509, EC 2.7.1.25). Catalysed by adenylylsulfate kinase: cysC (CGL27_35120).
3. 3'-Phosphoadenylyl sulfate => Sulfite. Thioredoxin + 3'-Phosphoadenylyl sulfate <=> Thioredoxin disulfide + Sulfite + Adenosine 3',5'-bisphosphate (R02021, EC 1.8.4.8). Catalysed by phosphoadenosine phosphosulfate reductase: CGL27_35125.
4. Sulfite => Hydrogen sulfide. Reaction R00858 or R00859.

Modules complete in this genome
* Assimilatory sulfate reduction, sulfate => H2S (M00176)
